# Cardiolipin Biosynthesis CL(i-12:0/i-21:0/i-22:0/i-21:0) (SMP0054273, PW055181)

Organism: Homo sapiens
Category: Disease

## Description
Cardiolipin (CL) is an important component of the inner mitochondrial membrane where it constitutes about 20% of the total lipid composition. It is essential for the optimal function of numerous enzymes that are involved in mitochondrial energy metabolism. (Wikipedia) Cardiolipin biosynthesis occurs mainly in the mitochondria, but there also exists an alternative synthesis route for CDP-diacylglycerol that takes place in the endoplasmic reticulum. This second route may supplement this pathway. All membrane-localized enzymes are coloured dark green in the image. First, dihydroxyacetone phosphate (or glycerone phosphate) from glycolysis is used by the cytosolic enzyme glycerol-3-phosphate dehydrogenase [NAD(+)] to synthesize sn-glycerol 3-phosphate. Second, the mitochondrial outer membrane enzyme glycerol-3-phosphate acyltransferase esterifies an acyl-group to the sn-1 position of sn-glycerol 3-phosphate to form 1-acyl-sn-glycerol 3-phosphate (lysophosphatidic acid or LPA). Third, the enzyme 1-acyl-sn-glycerol-3-phosphate acyltransferase converts LPA into phosphatidic acid (PA or 1,2-diacyl-sn-glycerol 3-phosphate) by esterifying an acyl-group to the sn-2 position of the glycerol backbone. PA is then transferred to the inner mitochondrial membrane to continue cardiolipin synthesis. Fourth, magnesium-dependent phosphatidate cytidylyltransferase catalyzes the conversion of PA into CDP-diacylglycerol. Fifth, CDP-diacylglycerol--glycerol-3-phosphate 3-phosphatidyltransferase synthesizes phosphatidylglycerophosphate (PGP). Sixth, phosphatidylglycerophosphatase and protein-tyrosine phosphatase dephosphorylates PGP to form phosphatidylglycerol (PG). Last, cardiolipin synthase catalyzes the synthesis of cardiolipin by transferring a phosphatidyl group from a second CDP-diacylglycerol to PG. It requires a divalent metal cation cofactor. Newly synthesized cardiolipins undergo remodeling, a process carried out by the enzyme tafazzin. A mutated tafazzin gene disrupts this post-synthetic remodeling and causes Barth syndrome (BTHS), an X-linked human disease (PMID: 16973164). BTHS patients seem to lack acyl specificity and consequently, many potential cardiolipin species can exist (PMID: 16226238).

## Proteins
Phosphatidate cytidylyltransferase 2 (CDS2, O95674); Cardiolipin synthase (CRLS1, Q9UJA2); CDP-diacylglycerol--glycerol-3-phosphate 3-phosphatidyltransferase, mitochondrial (PGS1, Q32NB8); Glycerol-3-phosphate acyltransferase 1, mitochondrial (GPAM, Q9HCL2); Glycerol-3-phosphate dehydrogenase [NAD(+)], cytoplasmic (GPD1, P21695); Phosphatidylglycerophosphatase and protein-tyrosine phosphatase 1 (PTPMT1, Q8WUK0); 1-acyl-sn-glycerol-3-phosphate acyltransferase epsilon (AGPAT5, Q9NUQ2)

## Metabolites
CDP-DG(i-12:0/i-21:0); CDP-DG(i-22:0/i-21:0); CL(i-12:0/i-21:0/i-22:0/i-21:0); Coenzyme A; Cytidine monophosphate; Cytidine triphosphate; Dihydroxyacetone phosphate; Glycerol 3-phosphate; Hydrogen Ion; Isododecanoyl-CoA; Isoheneicosanoyl-CoA; LPA(i-12:0/0:0); NAD; NADH; PA(i-12:0/i-21:0); PG(i-12:0/i-21:0); PGP(i-12:0/i-21:0); Phosphate; Pyrophosphate; Water

## Steps
1. NADH + Dihydroxyacetone phosphate + Hydrogen Ion => NAD + Glycerol 3-phosphate; catalysed by Glycerol-3-phosphate dehydrogenase [NAD(+)], cytoplasmic (GPD1)
2. Isododecanoyl-CoA + Glycerol 3-phosphate => Coenzyme A + LPA(i-12:0/0:0); catalysed by Glycerol-3-phosphate acyltransferase 1, mitochondrial (GPAM)
3. LPA(i-12:0/0:0) + Isoheneicosanoyl-CoA => Coenzyme A + PA(i-12:0/i-21:0); catalysed by 1-acyl-sn-glycerol-3-phosphate acyltransferase epsilon (AGPAT5)
4. Cytidine triphosphate + PA(i-12:0/i-21:0) => CDP-DG(i-12:0/i-21:0) + Pyrophosphate; catalysed by Phosphatidate cytidylyltransferase 2 (CDS2); EC 2.7.7.41
5. CDP-DG(i-12:0/i-21:0) + Glycerol 3-phosphate => Cytidine monophosphate + PGP(i-12:0/i-21:0); catalysed by CDP-diacylglycerol--glycerol-3-phosphate 3-phosphatidyltransferase, mitochondrial (PGS1); EC 2.7.8.5
6. Water + PGP(i-12:0/i-21:0) => Phosphate + PG(i-12:0/i-21:0); catalysed by Phosphatidylglycerophosphatase and protein-tyrosine phosphatase 1 (PTPMT1)
7. CDP-DG(i-22:0/i-21:0) + PG(i-12:0/i-21:0) => Cytidine monophosphate + CL(i-12:0/i-21:0/i-22:0/i-21:0); catalysed by Cardiolipin synthase (CRLS1)

## Linked pathways
Glycolysis via Dihydroxyacetone phosphate

## References
PMID 16678169, PMID 21173190, PMID 22409430, PMID 18238778, PMID 16460752, PMID 24549054, PMID 7772607, PMID 14702039, PMID 17974005